# Triacylglycerol Metabolism TG(12:0/14:0/18:0) (SMP0006793, PW007651)

Organism: Saccharomyces cerevisiae
Category: Metabolic

## Description
A triglyceride (TG, triacylglycerol, TAG, or triacylglyceride) is an ester derived from glycerol and three fatty acids. The biosynthesis of triacylglycerol is localized to the endoplasmic reticulum membrane and starts with glycerol 3-phosphate reacting with acyl-CoA through a glycerol-3-phosphate O-acyltransferase resulting in the release of lysophosphatidic acid (LPA). This, in turn, reacts with an acyl-CoA through a lipase complex resulting in the release of CoA and phosphatidic acid. Phosphatidic acid reacts with water through a phosphatidic acid phosphohydrolase 1 resulting in the release of a phosphate and a diacylglycerol. This reaction can be reversed through a CTP-dependent diacylglycerol kinase. The diacylglycerol reacts in the endoplasmic reticulum with an acyl-CoA through a diacylglycerol O-acyltransferase resulting in the release of coenzyme A and a triacylglycerol. Triacylglycerol metabolism begins with a reaction with water through lipase resulting in the release of a fatty acid, hydrogen ion, and a diacylglycerol. Diacylglycerol then reacts with a lipase 3 resulting in the release of a fatty acid and a monoacylglycerol. Monoacylglycerol reacts with monoglyceride lipase resulting in the release of a fatty acid in glycerol.

## Reactions
1. long-chain fatty acyl-CoA + Glycerol 3-phosphate => Coenzyme A + LPA(12:0/0:0); enzyme: glycerol-3-phosphate O-acyltransferase / dihydroxyacetone phosphate acyltransferase (GPT2); EC 2.3.1.15,2.3.1.42
2. long-chain fatty acyl-CoA + LPA(12:0/0:0) => Coenzyme A + PA(12:0/18:0); enzyme: oleoyl-CoA: lysophosphatidate acyltransferase (LOA1, ALE1, TGL4, SLC1, TGL5); EC 2.3.1.23,2.3.1.51
3. PA(12:0/18:0) + Water => DG(12:0/18:0/0:0) + Phosphate; enzyme: Phosphatidic acid phosphohydrolase 1 (PAH1); EC 3.1.3.4
4. Water + DG(12:0/18:0/0:0) => Palmitic acid + Hydrogen Ion + MG(14:0/0:0/0:0); enzyme: Lipase 3 (TGL3); EC 3.1.1.3
5. MG(14:0/0:0/0:0) + DG(12:0/18:0/0:0) => TG(12:0/14:0/18:0)
6. Water + TG(12:0/14:0/18:0) => Hydrogen Ion + Fatty Acid + DG(12:0/18:0/0:0); enzyme: triacylglycerol lipase complex (TGL3, TGL4, TGL5, TGL1, TGL2); EC 3.1.1.13
7. long-chain fatty acyl-CoA + DG(12:0/18:0/0:0) => Coenzyme A + TG(12:0/14:0/18:0); enzyme: Diacylglycerol O-acyltransferase 1 (DGA1); EC 2.3.1.20,2.3.1.22
8. Cytidine triphosphate + DG(12:0/18:0/0:0) => PA(12:0/18:0) + CDP + Hydrogen Ion; enzyme: CTP-dependent diacylglycerol kinase 1 (DGK1); EC 2.7.1.174
9. Water + MG(14:0/0:0/0:0) => Glycerol + Palmitic acid + Hydrogen Ion; enzyme: Monoglyceride lipase (YJU3); EC 3.1.1.23
10. long-chain fatty acyl-CoA + Glycerol 3-phosphate => Coenzyme A + LPA(12:0/0:0); enzyme: Glycerol-3-phosphate O-acyltransferase (GPT2, SCT1); EC 2.3.1.15,2.3.1.42

## Proteins
Lipase 3 (TGL3, P40308); Lipase 2 (TGL2, P54857); Lipase 5 (TGL5, Q12043); Lipase 4 (TGL4, P36165); Diacylglycerol O-acyltransferase 1 (DGA1, Q08650); Sterol esterase TGL1 (TGL1, P34163); Monoglyceride lipase (YJU3, P28321); Glycerol-3-phosphate O-acyltransferase 2 (GPT2, P36148); Glycerol-3-phosphate O-acyltransferase 1 (SCT1, P32784); acyl-CoA:lyso-phospholipid acyltransferase (ALE1, Q08548); Probable 1-acyl-sn-glycerol-3-phosphate acyltransferase (SLC1, P33333); Lysophosphatidic acid:oleoyl-CoA acyltransferase 1 (LOA1, Q06508); glycerol-3-phosphate O-acyltransferase / dihydroxyacetone phosphate acyltransferase (GPT2, P36148); CTP-dependent diacylglycerol kinase 1 (DGK1, Q12382); Phosphatidic acid phosphohydrolase 1 (PAH1, P32567)

## Metabolites
CDP; Coenzyme A; Cytidine triphosphate; DG(12:0/18:0/0:0); Fatty Acid; Glycerol; Glycerol 3-phosphate; Hydrogen Ion; LPA(12:0/0:0); MG(14:0/0:0/0:0); PA(12:0/18:0); Palmitic acid; Phosphate; TG(12:0/14:0/18:0); Water; long-chain fatty acyl-CoA

## References
PMID 10515935, PMID 16916618, PMID 16267052, PMID 22345606